One subsystem of filtered-Reactions.tbl (DriesClose/Validation-PaRMMoSaHN), a genome-scale metabolic model of an organism or community that the file does not name: 15 reactions and 4 genes.

1. cellobiose glucohydrolase, EC 3.2.1.21
   H2O + CELB => 2 beta-D-Glucose  (cytosol)
   Genes: OCPOBL_15710 or OCPOBL_19785 or OCPOBL_20655 or OCPOBL_24175

2. cellobiose glucohydrolase, EC 3.2.1.21
   H2O + CELB => 2 D-Glucose  (cytosol)
   Genes: OCPOBL_15710 or OCPOBL_19785 or OCPOBL_20655 or OCPOBL_24175

3. beta-glucosidase (methyl-alpha-D-glucoside), EC 3.2.1.21
   H2O + alpha-Methyl-D-glucoside <=> D-Glucose + Methanol  (cytosol)
   Genes: OCPOBL_15710 or OCPOBL_19785 or OCPOBL_20655 or OCPOBL_24175

4. beta-glucosidase, EC 3.2.1.21
   H2O + beta-Methylglucoside <=> D-Glucose + Methanol  (cytosol)
   Genes: OCPOBL_15710 or OCPOBL_19785 or OCPOBL_20655 or OCPOBL_24175

5. beta-D-Glucosyl-2-coumarinate glucohydrolase, EC 3.2.1.21
   H2O + beta-D-Glucosyl-2-coumarinate => D-Glucose + 2-Coumarinate  (cytosol)
   Genes: OCPOBL_15710 or OCPOBL_19785 or OCPOBL_20655 or OCPOBL_24175

6. D-Glucoside glucohydrolase, EC 3.2.1.21
   H2O + D-Glucoside => D-Glucose + ROH  (cytosol)
   Genes: OCPOBL_15710 or OCPOBL_19785 or OCPOBL_20655 or OCPOBL_24175

7. Cyanoglycoside glucohydrolase, EC 3.2.1.21
   H2O + Cyanoglycoside => D-Glucose + Cyanohydrin  (cytosol)
   Genes: OCPOBL_15710 or OCPOBL_19785 or OCPOBL_20655 or OCPOBL_24175

8. cellobiose glucohydrolase, EC 3.2.1.21
   H2O + beta-Cellobiose => 2 beta-D-Glucose  (cytosol)
   Genes: OCPOBL_15710 or OCPOBL_19785 or OCPOBL_20655 or OCPOBL_24175

9. cellobiose glucohydrolase, EC 3.2.1.21
   H2O + alpha-Cellobiose => 2 ALPHA-D-GLUCOSE  (cytosol)
   Genes: OCPOBL_15710 or OCPOBL_19785 or OCPOBL_20655 or OCPOBL_24175

10. Cyanoglycoside glucohydrolase, EC 3.2.1.21
   H2O + Cyanoglycoside => beta-D-Glucose + Cyanohydrin  (cytosol)
   Genes: OCPOBL_15710 or OCPOBL_19785 or OCPOBL_20655 or OCPOBL_24175

11. Cyanoglycoside glucohydrolase, EC 3.2.1.21
   H2O + Cyanoglycoside => Cyanohydrin + ALPHA-D-GLUCOSE  (cytosol)
   Genes: OCPOBL_15710 or OCPOBL_19785 or OCPOBL_20655 or OCPOBL_24175

12. beta-D-Glucosyl-2-coumarinate glucohydrolase, EC 3.2.1.21
   H2O + beta-D-Glucosyl-2-coumarinate => beta-D-Glucose + 2-Coumarinate  (cytosol)
   Genes: OCPOBL_15710 or OCPOBL_19785 or OCPOBL_20655 or OCPOBL_24175

13. beta-D-Glucosyl-2-coumarinate glucohydrolase, EC 3.2.1.21
   H2O + beta-D-Glucosyl-2-coumarinate => 2-Coumarinate + ALPHA-D-GLUCOSE  (cytosol)
   Genes: OCPOBL_15710 or OCPOBL_19785 or OCPOBL_20655 or OCPOBL_24175

14. 1,4-beta-D-Glucan glucohydrolase, EC 3.2.1.21
   H2O + Cellulose => beta-D-Glucose  (cytosol)
   Genes: OCPOBL_15710 or OCPOBL_19785 or OCPOBL_20655 or OCPOBL_24175

15. Extracellular cellulose degradation, EC 3.2.1.21
   499 H2O + Cellulose-e0 => 500 D-Glucose  (extracellular space)
   Genes: OCPOBL_15710 or OCPOBL_19785 or OCPOBL_20655 or OCPOBL_24175

Subsystem: coumarin biosynthesis (via 2-coumarate)